Fatty acid synthesis in Bacillus atrophaeus DJHJ8 (part 2 of 2)
Subsystem of AGORA2 Bacillus atrophaeus DJHJ8, a genome-scale metabolic model of Bacillus atrophaeus DJHJ8, version 2.01. It holds 144 reactions and 21 genes.

77. 14-methyl-3-oxo-pentadecanoyl-ACPNADP+ oxidoreductase (3OAR14M15), EC 1.1.1.100
   14-methyl-3-oxo-pentadecanoyl-ACP + H+ + NADPH <=> 14-methyl-3-hydroxy-pentadecanoyl-ACP + NADP+  (cytosol)
   Genes: Bacillus_atrophaeus_DJHJ8__.RAST.CDS.1519 or Bacillus_atrophaeus_DJHJ8__.RAST.CDS.177 or Bacillus_atrophaeus_DJHJ8__.RAST.CDS.2004 or Bacillus_atrophaeus_DJHJ8__.RAST.CDS.3751 or Bacillus_atrophaeus_DJHJ8__.RAST.CDS.2480 or Bacillus_atrophaeus_DJHJ8__.RAST.CDS.1149

78. 12-methyl-trans-tridec-2-enoyl-ACPNAD+ oxidoreductase (A-specific) (EAR12M13x), EC 1.3.1.9
   12-methyl-trans-tridec-2-enoyl-ACP + H+ + NADH => 12-methyl-tridecanoyl-ACP + NAD+  (cytosol)
   Genes: Bacillus_atrophaeus_DJHJ8__.RAST.CDS.623

79. enoyl-[acyl-carrier-protein] reductase (NADH) (n-C14:0) (EAR140x), EC 1.3.1.9
   H+ + NADH + trans-Tetradec-2-enoyl-[acyl-carrier protein] => Myristoyl-ACP (n-C14:0ACP) + NAD+  (cytosol)
   Genes: Bacillus_atrophaeus_DJHJ8__.RAST.CDS.623

80. 3-oxoacyl-[acyl-carrier-protein] synthase (n-C16:0) (3OAS160), EC 2.3.1.41
   H+ + Malonyl-[acyl-carrier protein] + Myristoyl-ACP (n-C14:0ACP) => 3-Oxohexadecanoyl-[acyl-carrier protein] + acyl carrier protein + CO2  (cytosol)
   Genes: (Bacillus_atrophaeus_DJHJ8__.RAST.CDS.583 or Bacillus_atrophaeus_DJHJ8__.RAST.CDS.463) and Bacillus_atrophaeus_DJHJ8__.RAST.CDS.584

81. 3-oxoacyl-[acyl-carrier-protein] reductase (n-C16:0) (3OAR160), EC 1.1.1.100
   3-Oxohexadecanoyl-[acyl-carrier protein] + H+ + NADPH <=> R-3-hydroxypalmitoyl-[acyl-carrier protein] + NADP+  (cytosol)
   Genes: Bacillus_atrophaeus_DJHJ8__.RAST.CDS.1149 or Bacillus_atrophaeus_DJHJ8__.RAST.CDS.2480 or Bacillus_atrophaeus_DJHJ8__.RAST.CDS.1519 or Bacillus_atrophaeus_DJHJ8__.RAST.CDS.177 or Bacillus_atrophaeus_DJHJ8__.RAST.CDS.3751 or Bacillus_atrophaeus_DJHJ8__.RAST.CDS.2004

82. enoyl-[acyl-carrier-protein] reductase (NADPH) (n-C14:0) (EAR140y), EC 1.3.1.10
   H+ + NADPH + trans-Tetradec-2-enoyl-[acyl-carrier protein] => Myristoyl-ACP (n-C14:0ACP) + NADP+  (cytosol)
   Genes: Bacillus_atrophaeus_DJHJ8__.RAST.CDS.3870

83. 14mtpentdec2eACP[c][e]:nad[c]P+ oxidoreductase (A-specific) (EAR14M15), EC 1.3.1.10
   14-methyl-trans-pentadec-2-enoyl-ACP + H+ + NADPH => 14-methyl-pentadecanoyl-ACP + NADP+  (cytosol)
   Genes: Bacillus_atrophaeus_DJHJ8__.RAST.CDS.3870

84. 14-methyl-trans-pentadec-2-enoyl-ACPNAD+ oxidoreductase (A-specific) (EAR14M15x), EC 1.3.1.9
   14-methyl-trans-pentadec-2-enoyl-ACP + H+ + NADH => 14-methyl-pentadecanoyl-ACP + NAD+  (cytosol)
   Genes: Bacillus_atrophaeus_DJHJ8__.RAST.CDS.623

85. enoyl-[acyl-carrier-protein] reductase (NADH) (n-C16:0) (EAR160x), EC 1.3.1.9
   H+ + NADH + trans-Hexadec-2-enoyl-[acyl-carrier protein] => NAD+ + Palmitoyl-ACP (n-C16:0ACP)  (cytosol)
   Genes: Bacillus_atrophaeus_DJHJ8__.RAST.CDS.623

86. 3-oxoacyl-[acyl-carrier-protein] synthase (n-C18:0) (3OAS180), EC 2.3.1.41
   H+ + Malonyl-[acyl-carrier protein] + Palmitoyl-ACP (n-C16:0ACP) => 3-Oxooctadecanoyl-[acyl-carrier protein] + acyl carrier protein + CO2  (cytosol)
   Genes: Bacillus_atrophaeus_DJHJ8__.RAST.CDS.584 and (Bacillus_atrophaeus_DJHJ8__.RAST.CDS.583 or Bacillus_atrophaeus_DJHJ8__.RAST.CDS.463)

87. 3-oxoacyl-[acyl-carrier-protein] reductase (n-C18:0) (3OAR180), EC 1.1.1.100
   3-Oxooctadecanoyl-[acyl-carrier protein] + H+ + NADPH <=> (R)-3-Hydroxyoctadecanoyl-[acyl-carrier protein] + NADP+  (cytosol)
   Genes: Bacillus_atrophaeus_DJHJ8__.RAST.CDS.2480 or Bacillus_atrophaeus_DJHJ8__.RAST.CDS.1149 or Bacillus_atrophaeus_DJHJ8__.RAST.CDS.1519 or Bacillus_atrophaeus_DJHJ8__.RAST.CDS.177 or Bacillus_atrophaeus_DJHJ8__.RAST.CDS.2004 or Bacillus_atrophaeus_DJHJ8__.RAST.CDS.3751

88. enoyl-[acyl-carrier-protein] reductase (NADPH) (n-C16:0) (EAR160y), EC 1.3.1.10
   H+ + NADPH + trans-Hexadec-2-enoyl-[acyl-carrier protein] => NADP+ + Palmitoyl-ACP (n-C16:0ACP)  (cytosol)
   Genes: Bacillus_atrophaeus_DJHJ8__.RAST.CDS.3870

89. enoyl-[acyl-carrier-protein] reductase (NADH) (n-C18:0) (EAR180x), EC 1.3.1.9
   H+ + NADH + trans-octadec-2-enoyl-[acyl-carrier protein] => NAD+ + Octadecanoyl-ACP (n-C18:0ACP)  (cytosol)
   Genes: Bacillus_atrophaeus_DJHJ8__.RAST.CDS.623

90. enoyl-[acyl-carrier-protein] reductase (NADPH) (n-C18:0) (EAR180y), EC 1.3.1.10
   H+ + NADPH + trans-octadec-2-enoyl-[acyl-carrier protein] => NADP+ + Octadecanoyl-ACP (n-C18:0ACP)  (cytosol)
   Genes: Bacillus_atrophaeus_DJHJ8__.RAST.CDS.3870

91. enoyl-[acyl-carrier-protein] reductase (NADH) (n-C4:0) (EAR40x), EC 1.3.1.9
   But-2-enoyl-[acyl-carrier protein] + H+ + NADH => Butyryl-ACP (n-C4:0ACP) + NAD+  (cytosol)
   Genes: Bacillus_atrophaeus_DJHJ8__.RAST.CDS.623

92. 3-oxoacyl-[acyl-carrier-protein] synthase (n-C6:0) (3OAS60), EC 2.3.1.41
   Butyryl-ACP (n-C4:0ACP) + H+ + Malonyl-[acyl-carrier protein] => 3-Oxohexanoyl-[acyl-carrier protein] + acyl carrier protein + CO2  (cytosol)
   Genes: Bacillus_atrophaeus_DJHJ8__.RAST.CDS.584 and (Bacillus_atrophaeus_DJHJ8__.RAST.CDS.583 or Bacillus_atrophaeus_DJHJ8__.RAST.CDS.463)

93. 3-oxoacyl-[acyl-carrier-protein] reductase (n-C6:0) (3OAR60), EC 1.1.1.100
   3-Oxohexanoyl-[acyl-carrier protein] + H+ + NADPH <=> (R)-3-Hydroxyhexanoyl-[acyl-carrier protein] + NADP+  (cytosol)
   Genes: Bacillus_atrophaeus_DJHJ8__.RAST.CDS.2004 or Bacillus_atrophaeus_DJHJ8__.RAST.CDS.3751 or Bacillus_atrophaeus_DJHJ8__.RAST.CDS.177 or Bacillus_atrophaeus_DJHJ8__.RAST.CDS.1519 or Bacillus_atrophaeus_DJHJ8__.RAST.CDS.2480 or Bacillus_atrophaeus_DJHJ8__.RAST.CDS.1149

94. enoyl-[acyl-carrier-protein] reductase (NADPH) (n-C4:0) (EAR40y), EC 1.3.1.10
   But-2-enoyl-[acyl-carrier protein] + H+ + NADPH => Butyryl-ACP (n-C4:0ACP) + NADP+  (cytosol)
   Genes: Bacillus_atrophaeus_DJHJ8__.RAST.CDS.3870

95. 4mtpent2eACP[c][e]:nad[c]P+ oxidoreductase (A-specific) (EAR4M5), EC 1.3.1.10
   4-methyl-trans-pent-2-enoyl-ACP + H+ + NADPH => 4-methyl-pentanoyl-ACP + NADP+  (cytosol)
   Genes: Bacillus_atrophaeus_DJHJ8__.RAST.CDS.3870

96. 4-methyl-pentanoyl-ACPmalonyl-[acyl-carrier-protein] C-acyltransferase (decarboxylating) (3OAS4M5), EC 2.3.1.41
   4-methyl-pentanoyl-ACP + H+ + Malonyl-[acyl-carrier protein] => 6-methyl-3-oxo-heptanoyl-ACP + acyl carrier protein + CO2  (cytosol)
   Genes: Bacillus_atrophaeus_DJHJ8__.RAST.CDS.584 and (Bacillus_atrophaeus_DJHJ8__.RAST.CDS.583 or Bacillus_atrophaeus_DJHJ8__.RAST.CDS.463)

97. 6-methyl-3-oxo-heptanoyl-ACPNADP+ oxidoreductase (3OAR6M7), EC 1.1.1.100
   6-methyl-3-oxo-heptanoyl-ACP + H+ + NADPH <=> 6-methyl-3-hydroxy-heptanoyl-ACP + NADP+  (cytosol)
   Genes: Bacillus_atrophaeus_DJHJ8__.RAST.CDS.2004 or Bacillus_atrophaeus_DJHJ8__.RAST.CDS.3751 or Bacillus_atrophaeus_DJHJ8__.RAST.CDS.177 or Bacillus_atrophaeus_DJHJ8__.RAST.CDS.1519 or Bacillus_atrophaeus_DJHJ8__.RAST.CDS.2480 or Bacillus_atrophaeus_DJHJ8__.RAST.CDS.1149

98. 4-methyl-trans-pent-2-enoyl-ACPNAD+ oxidoreductase (A-specific) (EAR4M5x), EC 1.3.1.9
   4-methyl-trans-pent-2-enoyl-ACP + H+ + NADH => 4-methyl-pentanoyl-ACP + NAD+  (cytosol)
   Genes: Bacillus_atrophaeus_DJHJ8__.RAST.CDS.623

99. enoyl-[acyl-carrier-protein] reductase (NADH) (n-C6:0) (EAR60x), EC 1.3.1.9
   H+ + NADH + trans-Hex-2-enoyl-[acyl-carrier protein] => Hexanoyl-ACP (n-C6:0ACP) + NAD+  (cytosol)
   Genes: Bacillus_atrophaeus_DJHJ8__.RAST.CDS.623

100. 3-oxoacyl-[acyl-carrier-protein] synthase (n-C8:0) (3OAS80), EC 2.3.1.41
   H+ + Hexanoyl-ACP (n-C6:0ACP) + Malonyl-[acyl-carrier protein] => 3-Oxooctanoyl-[acyl-carrier protein] + acyl carrier protein + CO2  (cytosol)
   Genes: Bacillus_atrophaeus_DJHJ8__.RAST.CDS.584 and (Bacillus_atrophaeus_DJHJ8__.RAST.CDS.463 or Bacillus_atrophaeus_DJHJ8__.RAST.CDS.583)

101. 3-oxoacyl-[acyl-carrier-protein] reductase (n-C8:0) (3OAR80), EC 1.1.1.100
   3-Oxooctanoyl-[acyl-carrier protein] + H+ + NADPH <=> (R)-3-Hydroxyoctanoyl-[acyl-carrier protein] + NADP+  (cytosol)
   Genes: Bacillus_atrophaeus_DJHJ8__.RAST.CDS.2480 or Bacillus_atrophaeus_DJHJ8__.RAST.CDS.1149 or Bacillus_atrophaeus_DJHJ8__.RAST.CDS.2004 or Bacillus_atrophaeus_DJHJ8__.RAST.CDS.3751 or Bacillus_atrophaeus_DJHJ8__.RAST.CDS.1519 or Bacillus_atrophaeus_DJHJ8__.RAST.CDS.177

102. enoyl-[acyl-carrier-protein] reductase (NADPH) (n-C6:0) (EAR60y), EC 1.3.1.10
   H+ + NADPH + trans-Hex-2-enoyl-[acyl-carrier protein] => Hexanoyl-ACP (n-C6:0ACP) + NADP+  (cytosol)
   Genes: Bacillus_atrophaeus_DJHJ8__.RAST.CDS.3870

103. 6mthept2eACP[c][e]:nad[c]P+ oxidoreductase (A-specific) (EAR6M7), EC 1.3.1.10
   6-methyl-trans-hept-2-enoyl-ACP + H+ + NADPH => 6-methyl-heptanoyl-ACP + NADP+  (cytosol)
   Genes: Bacillus_atrophaeus_DJHJ8__.RAST.CDS.3870

104. 6-methyl-heptanoyl-ACPmalonyl-[acyl-carrier-protein] C-acyltransferase (decarboxylating) (3OAS6M7), EC 2.3.1.41
   6-methyl-heptanoyl-ACP + H+ + Malonyl-[acyl-carrier protein] => 8-methyl-3-oxo-nonanoyl-ACP + acyl carrier protein + CO2  (cytosol)
   Genes: (Bacillus_atrophaeus_DJHJ8__.RAST.CDS.583 or Bacillus_atrophaeus_DJHJ8__.RAST.CDS.463) and Bacillus_atrophaeus_DJHJ8__.RAST.CDS.584

105. 8-methyl-3-oxo-nonanoyl-ACPNADP+ oxidoreductase (3OAR8M9), EC 1.1.1.100
   8-methyl-3-oxo-nonanoyl-ACP + H+ + NADPH <=> 8-methyl-3-hydroxy-nonanoyl-ACP + NADP+  (cytosol)
   Genes: Bacillus_atrophaeus_DJHJ8__.RAST.CDS.1149 or Bacillus_atrophaeus_DJHJ8__.RAST.CDS.2480 or Bacillus_atrophaeus_DJHJ8__.RAST.CDS.1519 or Bacillus_atrophaeus_DJHJ8__.RAST.CDS.177 or Bacillus_atrophaeus_DJHJ8__.RAST.CDS.3751 or Bacillus_atrophaeus_DJHJ8__.RAST.CDS.2004

106. 6-methyl-trans-hept-2-enoyl-ACPNAD+ oxidoreductase (A-specific) (EAR6M7x), EC 1.3.1.9
   6-methyl-trans-hept-2-enoyl-ACP + H+ + NADH => 6-methyl-heptanoyl-ACP + NAD+  (cytosol)
   Genes: Bacillus_atrophaeus_DJHJ8__.RAST.CDS.623

107. enoyl-[acyl-carrier-protein] reductase (NADH) (n-C8:0) (EAR80x), EC 1.3.1.9
   H+ + NADH + trans-Oct-2-enoyl-[acyl-carrier protein] => NAD+ + Octanoyl-ACP (n-C8:0ACP)  (cytosol)
   Genes: Bacillus_atrophaeus_DJHJ8__.RAST.CDS.623

108. 3-oxoacyl-[acyl-carrier-protein] synthase (n-C10:0) (3OAS100), EC 2.3.1.41
   H+ + Malonyl-[acyl-carrier protein] + Octanoyl-ACP (n-C8:0ACP) => 3-Oxodecanoyl-[acyl-carrier protein] + acyl carrier protein + CO2  (cytosol)
   Genes: Bacillus_atrophaeus_DJHJ8__.RAST.CDS.584 and (Bacillus_atrophaeus_DJHJ8__.RAST.CDS.463 or Bacillus_atrophaeus_DJHJ8__.RAST.CDS.583)

109. 3-oxoacyl-[acyl-carrier-protein] reductase (n-C10:0) (3OAR100), EC 1.1.1.100
   3-Oxodecanoyl-[acyl-carrier protein] + H+ + NADPH <=> (R)-3-Hydroxydecanoyl-[acyl-carrier protein] + NADP+  (cytosol)
   Genes: Bacillus_atrophaeus_DJHJ8__.RAST.CDS.1149 or Bacillus_atrophaeus_DJHJ8__.RAST.CDS.2480 or Bacillus_atrophaeus_DJHJ8__.RAST.CDS.3751 or Bacillus_atrophaeus_DJHJ8__.RAST.CDS.2004 or Bacillus_atrophaeus_DJHJ8__.RAST.CDS.1519 or Bacillus_atrophaeus_DJHJ8__.RAST.CDS.177

110. enoyl-[acyl-carrier-protein] reductase (NADPH) (n-C8:0) (EAR80y), EC 1.3.1.10
   H+ + NADPH + trans-Oct-2-enoyl-[acyl-carrier protein] => NADP+ + Octanoyl-ACP (n-C8:0ACP)  (cytosol)
   Genes: Bacillus_atrophaeus_DJHJ8__.RAST.CDS.3870

111. 8mtnon2eACP[c][e]:nad[c]P+ oxidoreductase (A-specific) (EAR8M9), EC 1.3.1.10
   8-methyl-trans-non-2-enoyl-ACP + H+ + NADPH => 8-methyl-nonanoyl-ACP + NADP+  (cytosol)
   Genes: Bacillus_atrophaeus_DJHJ8__.RAST.CDS.3870

112. 8-methyl-nonanoyl-ACPmalonyl-[acyl-carrier-protein] C-acyltransferase (decarboxylating) (3OAS8M9), EC 2.3.1.41
   8-methyl-nonanoyl-ACP + H+ + Malonyl-[acyl-carrier protein] => 10-methyl-3-oxo-undecanoyl-ACP + acyl carrier protein + CO2  (cytosol)
   Genes: Bacillus_atrophaeus_DJHJ8__.RAST.CDS.584 and (Bacillus_atrophaeus_DJHJ8__.RAST.CDS.583 or Bacillus_atrophaeus_DJHJ8__.RAST.CDS.463)

113. 10-methyl-3-oxo-undecanoyl-ACPNADP+ oxidoreductase (3OAR10M11), EC 1.1.1.100
   10-methyl-3-oxo-undecanoyl-ACP + H+ + NADPH <=> 10-methyl-3-hydroxy-undecanoyl-ACP + NADP+  (cytosol)
   Genes: Bacillus_atrophaeus_DJHJ8__.RAST.CDS.1519 or Bacillus_atrophaeus_DJHJ8__.RAST.CDS.177 or Bacillus_atrophaeus_DJHJ8__.RAST.CDS.3751 or Bacillus_atrophaeus_DJHJ8__.RAST.CDS.2004 or Bacillus_atrophaeus_DJHJ8__.RAST.CDS.1149 or Bacillus_atrophaeus_DJHJ8__.RAST.CDS.2480

114. 8-methyl-trans-non-2-enoyl-ACPNAD+ oxidoreductase (A-specific) (EAR8M9x), EC 1.3.1.9
   8-methyl-trans-non-2-enoyl-ACP + H+ + NADH => 8-methyl-nonanoyl-ACP + NAD+  (cytosol)
   Genes: Bacillus_atrophaeus_DJHJ8__.RAST.CDS.623

115. 3-hydroxyacyl-CoA dehydratase (3-hydroxyisobutyryl-CoA) (ECOAH12), EC 4.2.1.17
   2-Methylprop-2-enoyl-CoA + H2O => (S)-3-Hydroxyisobutyryl-CoA  (cytosol)
   Genes: Bacillus_atrophaeus_DJHJ8__.RAST.CDS.1282 or Bacillus_atrophaeus_DJHJ8__.RAST.CDS.261

116. 2-Methylprop-2-enoyl-CoA (2-Methylbut-2-enoyl-CoA) (ECOAH9), EC 4.2.1.17
   2-methylcrotonoyl-CoA(4-) + H2O <=> (2S,3S)-3-hydroxy-2-methylbutanoyl-CoA(4-)  (cytosol)
   Genes: (Bacillus_atrophaeus_DJHJ8__.RAST.CDS.1282 or Bacillus_atrophaeus_DJHJ8__.RAST.CDS.261) or Bacillus_atrophaeus_DJHJ8__.RAST.CDS.1795

117. 3-hydroxyacyl-CoA dehydrogenase (2-Methylacetoacetyl-CoA) (HACD9), EC 1.1.1.35
   (2S,3S)-3-hydroxy-2-methylbutanoyl-CoA(4-) + NAD+ <=> 2-methylacetoacetyl-CoA(4-) + H+ + NADH  (cytosol)
   Genes: Bacillus_atrophaeus_DJHJ8__.RAST.CDS.1795 and Bacillus_atrophaeus_DJHJ8__.RAST.CDS.1795

118. Fatty-Acid- Coenzyme A Ligase (Tetradecanoate) (FACOAL140i), EC 6.2.1.3
   ATP + CoA + tetradecanoate (n-C14:0) => AMP + Diphosphate + Tetradecanoyl-CoA (n-C14:0CoA)  (cytosol)
   Genes: Bacillus_atrophaeus_DJHJ8__.RAST.CDS.473 or Bacillus_atrophaeus_DJHJ8__.RAST.CDS.1512 or Bacillus_atrophaeus_DJHJ8__.RAST.CDS.1484 or Bacillus_atrophaeus_DJHJ8__.RAST.CDS.3677 or Bacillus_atrophaeus_DJHJ8__.RAST.CDS.259 or Bacillus_atrophaeus_DJHJ8__.RAST.CDS.1514 or Bacillus_atrophaeus_DJHJ8__.RAST.CDS.3430

119. C160 Fatty Acid Activation (FACOAL160i), EC 6.2.1.3
   ATP + CoA + Hexadecanoate (n-C16:0) => AMP + Palmitoyl-CoA (n-C16:0CoA) + Diphosphate  (cytosol)
   Genes: Bacillus_atrophaeus_DJHJ8__.RAST.CDS.3430 or Bacillus_atrophaeus_DJHJ8__.RAST.CDS.1514 or Bacillus_atrophaeus_DJHJ8__.RAST.CDS.3677 or Bacillus_atrophaeus_DJHJ8__.RAST.CDS.259 or Bacillus_atrophaeus_DJHJ8__.RAST.CDS.1484 or Bacillus_atrophaeus_DJHJ8__.RAST.CDS.1512 or Bacillus_atrophaeus_DJHJ8__.RAST.CDS.473

120. Fatty-Acid- Coenzyme A Ligase (Hexadecenoate) (FACOAL161)
   ATP + CoA + Hexadecenoate (n-C16:1) <=> AMP + Hexadecenoyl-CoA (n-C16:1CoA) + Diphosphate  (cytosol)
   Genes: Bacillus_atrophaeus_DJHJ8__.RAST.CDS.259 or Bacillus_atrophaeus_DJHJ8__.RAST.CDS.3677 or Bacillus_atrophaeus_DJHJ8__.RAST.CDS.1514 or Bacillus_atrophaeus_DJHJ8__.RAST.CDS.3430 or Bacillus_atrophaeus_DJHJ8__.RAST.CDS.473 or Bacillus_atrophaeus_DJHJ8__.RAST.CDS.1512 or Bacillus_atrophaeus_DJHJ8__.RAST.CDS.1484

121. C180 Fatty Acid Activation (FACOAL180i), EC 6.2.1.3
   ATP + CoA + octadecanoate (n-C18:0) => AMP + Diphosphate + Stearoyl-CoA (n-C18:0CoA)  (cytosol)
   Genes: Bacillus_atrophaeus_DJHJ8__.RAST.CDS.1512 or Bacillus_atrophaeus_DJHJ8__.RAST.CDS.1484 or Bacillus_atrophaeus_DJHJ8__.RAST.CDS.473 or Bacillus_atrophaeus_DJHJ8__.RAST.CDS.1514 or Bacillus_atrophaeus_DJHJ8__.RAST.CDS.3430 or Bacillus_atrophaeus_DJHJ8__.RAST.CDS.3677 or Bacillus_atrophaeus_DJHJ8__.RAST.CDS.259

122. C181 Fatty Acid Activation (FACOAL181i), EC 6.2.1.3
   ATP + CoA + octadecenoate (n-C18:1) => AMP + Octadecenoyl-CoA (n-C18:1CoA) + Diphosphate  (cytosol)
   Genes: Bacillus_atrophaeus_DJHJ8__.RAST.CDS.473 or Bacillus_atrophaeus_DJHJ8__.RAST.CDS.1512 or Bacillus_atrophaeus_DJHJ8__.RAST.CDS.1484 or Bacillus_atrophaeus_DJHJ8__.RAST.CDS.259 or Bacillus_atrophaeus_DJHJ8__.RAST.CDS.3677 or Bacillus_atrophaeus_DJHJ8__.RAST.CDS.1514 or Bacillus_atrophaeus_DJHJ8__.RAST.CDS.3430

123. fatty-acid--CoA ligase (ANTEISO15) (FACOALAI15), EC 6.2.1.3
   ATP + CoA + Fatty acid (Anteiso-C15:0) <=> fa4coa,Anteiso-C15:0 CoA Anteisopentadecanoyl-CoA + AMP + Diphosphate  (cytosol)
   Genes: Bacillus_atrophaeus_DJHJ8__.RAST.CDS.259 or Bacillus_atrophaeus_DJHJ8__.RAST.CDS.3677 or Bacillus_atrophaeus_DJHJ8__.RAST.CDS.3430 or Bacillus_atrophaeus_DJHJ8__.RAST.CDS.1514 or Bacillus_atrophaeus_DJHJ8__.RAST.CDS.473 or Bacillus_atrophaeus_DJHJ8__.RAST.CDS.1484 or Bacillus_atrophaeus_DJHJ8__.RAST.CDS.1512

124. fatty-acid--CoA ligase (ANTEISO17) (FACOALAI17), EC 6.2.1.3
   ATP + CoA + Fatty acid (Anteiso-C17:0) <=> fa12coa,Anteiso-C17:0 CoA Anteisoheptadecanoyl-CoA + AMP + Diphosphate  (cytosol)
   Genes: Bacillus_atrophaeus_DJHJ8__.RAST.CDS.259 or Bacillus_atrophaeus_DJHJ8__.RAST.CDS.3677 or Bacillus_atrophaeus_DJHJ8__.RAST.CDS.1514 or Bacillus_atrophaeus_DJHJ8__.RAST.CDS.3430 or Bacillus_atrophaeus_DJHJ8__.RAST.CDS.473 or Bacillus_atrophaeus_DJHJ8__.RAST.CDS.1512 or Bacillus_atrophaeus_DJHJ8__.RAST.CDS.1484

125. fatty-acid--CoA ligase (ISO14) (FACOALI14), EC 6.2.1.3
   ATP + CoA + Fatty acid (Iso-C14:0) <=> AMP + fa1coa,Iso-C14:0 CoA Isotetradecanoyl-CoA + Diphosphate  (cytosol)
   Genes: Bacillus_atrophaeus_DJHJ8__.RAST.CDS.473 or Bacillus_atrophaeus_DJHJ8__.RAST.CDS.1484 or Bacillus_atrophaeus_DJHJ8__.RAST.CDS.1512 or Bacillus_atrophaeus_DJHJ8__.RAST.CDS.259 or Bacillus_atrophaeus_DJHJ8__.RAST.CDS.3677 or Bacillus_atrophaeus_DJHJ8__.RAST.CDS.3430 or Bacillus_atrophaeus_DJHJ8__.RAST.CDS.1514

126. fatty-acid--CoA ligase (ISO15) (FACOALI15), EC 6.2.1.3
   ATP + CoA + Fatty acid (Iso-C15:0) <=> AMP + fa3coa,Iso-C15:0 CoA Isopentadecanoyl-CoA + Diphosphate  (cytosol)
   Genes: Bacillus_atrophaeus_DJHJ8__.RAST.CDS.1512 or Bacillus_atrophaeus_DJHJ8__.RAST.CDS.1484 or Bacillus_atrophaeus_DJHJ8__.RAST.CDS.473 or Bacillus_atrophaeus_DJHJ8__.RAST.CDS.1514 or Bacillus_atrophaeus_DJHJ8__.RAST.CDS.3430 or Bacillus_atrophaeus_DJHJ8__.RAST.CDS.259 or Bacillus_atrophaeus_DJHJ8__.RAST.CDS.3677

127. fatty-acid--CoA ligase (ISO16) (FACOALI16), EC 6.2.1.3
   ATP + CoA + Fatty acid (iso-C16:0) <=> AMP + fa6coa,Iso-C16:0 CoA Isohexadecanoyl-CoA + Diphosphate  (cytosol)
   Genes: Bacillus_atrophaeus_DJHJ8__.RAST.CDS.3430 or Bacillus_atrophaeus_DJHJ8__.RAST.CDS.1514 or Bacillus_atrophaeus_DJHJ8__.RAST.CDS.3677 or Bacillus_atrophaeus_DJHJ8__.RAST.CDS.259 or Bacillus_atrophaeus_DJHJ8__.RAST.CDS.1484 or Bacillus_atrophaeus_DJHJ8__.RAST.CDS.1512 or Bacillus_atrophaeus_DJHJ8__.RAST.CDS.473

128. fatty-acid--CoA ligase (ISO17) (FACOALI17), EC 6.2.1.3
   ATP + CoA + Fatty acid (Iso-C17:0) <=> AMP + fa11coa, Iso-C17:0 CoA Isoheptadecanoyl-CoA + Diphosphate  (cytosol)
   Genes: Bacillus_atrophaeus_DJHJ8__.RAST.CDS.3430 or Bacillus_atrophaeus_DJHJ8__.RAST.CDS.1514 or Bacillus_atrophaeus_DJHJ8__.RAST.CDS.3677 or Bacillus_atrophaeus_DJHJ8__.RAST.CDS.259 or Bacillus_atrophaeus_DJHJ8__.RAST.CDS.1484 or Bacillus_atrophaeus_DJHJ8__.RAST.CDS.1512 or Bacillus_atrophaeus_DJHJ8__.RAST.CDS.473

129. 3-hydroxyacyl-CoA dehydrogenase (acetoacetyl-CoA) (HACD1), EC 1.1.1.35
   Acetoacetyl-CoA + H+ + NADH <=> (S)-3-hydroxybutanoyl-CoA(4-) + NAD+  (cytosol)
   Genes: Bacillus_atrophaeus_DJHJ8__.RAST.CDS.1795 and Bacillus_atrophaeus_DJHJ8__.RAST.CDS.1795

130. 3-hydroxyacyl-CoA dehydratase (3-hydroxybutanoyl-CoA) (ECOAH1), EC 4.2.1.17
   (S)-3-hydroxybutanoyl-CoA(4-) <=> crotonoyl-CoA(4-) + H2O  (cytosol)
   Genes: Bacillus_atrophaeus_DJHJ8__.RAST.CDS.261 or Bacillus_atrophaeus_DJHJ8__.RAST.CDS.1282

131. 3-hydroxyacyl-CoA dehydrogenase (3-oxohexanoyl-CoA) (HACD2), EC 1.1.1.35
   3-Oxohexanoyl-CoA + H+ + NADH <=> (S)-3-Hydroxyhexanoyl-CoA + NAD+  (cytosol)
   Genes: Bacillus_atrophaeus_DJHJ8__.RAST.CDS.1795 and Bacillus_atrophaeus_DJHJ8__.RAST.CDS.1795

132. 3-hydroxyacyl-CoA dehydrogenase (3-oxooctanoyl-CoA) (HACD3), EC 1.1.1.35
   3-Oxooctanoyl-CoA + H+ + NADH <=> (S)-3-Hydroxyoctanoyl-CoA + NAD+  (cytosol)
   Genes: Bacillus_atrophaeus_DJHJ8__.RAST.CDS.1795 and Bacillus_atrophaeus_DJHJ8__.RAST.CDS.1795

133. 3-hydroxyacyl-CoA dehydratase (3-hydroxyoctanoyl-CoA) (ECOAH3), EC 4.2.1.17
   (S)-3-Hydroxyoctanoyl-CoA <=> H2O + trans-Oct-2-enoyl-CoA  (cytosol)
   Genes: Bacillus_atrophaeus_DJHJ8__.RAST.CDS.1282 or Bacillus_atrophaeus_DJHJ8__.RAST.CDS.261

134. 3-hydroxyacyl-CoA dehydrogenase (3-oxodecanoyl-CoA) (HACD4), EC 1.1.1.35
   3-Oxodecanoyl-CoA + H+ + NADH <=> (S)-3-Hydroxydecanoyl-CoA + NAD+  (cytosol)
   Genes: Bacillus_atrophaeus_DJHJ8__.RAST.CDS.1795 and Bacillus_atrophaeus_DJHJ8__.RAST.CDS.1795

135. 3-hydroxyacyl-CoA dehydratase (3-hydroxydecanoyl-CoA) (ECOAH4), EC 4.2.1.17
   (S)-3-Hydroxydecanoyl-CoA <=> trans-Dec-2-enoyl-CoA + H2O  (cytosol)
   Genes: Bacillus_atrophaeus_DJHJ8__.RAST.CDS.261 or Bacillus_atrophaeus_DJHJ8__.RAST.CDS.1282

136. 3-hydroxyacyl-CoA dehydrogenase (3-oxododecanoyl-CoA) (HACD5), EC 1.1.1.35
   3-Oxododecanoyl-CoA + H+ + NADH <=> (S)-3-Hydroxydodecanoyl-CoA + NAD+  (cytosol)
   Genes: Bacillus_atrophaeus_DJHJ8__.RAST.CDS.1795 and Bacillus_atrophaeus_DJHJ8__.RAST.CDS.1795

137. 3-hydroxyacyl-CoA dehydratase (3-hydroxydodecanoyl-CoA) (ECOAH5), EC 4.2.1.17
   (S)-3-Hydroxydodecanoyl-CoA <=> trans-Dodec-2-enoyl-CoA + H2O  (cytosol)
   Genes: Bacillus_atrophaeus_DJHJ8__.RAST.CDS.261 or Bacillus_atrophaeus_DJHJ8__.RAST.CDS.1282

138. 3-hydroxyacyl-CoA dehydrogenase (3-oxotetradecanoyl-CoA) (HACD6), EC 1.1.1.35
   3-Oxotetradecanoyl-CoA + H+ + NADH <=> (S)-3-Hydroxytetradecanoyl-CoA + NAD+  (cytosol)
   Genes: Bacillus_atrophaeus_DJHJ8__.RAST.CDS.1795 and Bacillus_atrophaeus_DJHJ8__.RAST.CDS.1795

139. 3-hydroxyacyl-CoA dehydratase (3-hydroxytetradecanoyl-CoA) (ECOAH6), EC 4.2.1.17
   (S)-3-Hydroxytetradecanoyl-CoA <=> H2O + trans-Tetradec-2-enoyl-CoA  (cytosol)
   Genes: Bacillus_atrophaeus_DJHJ8__.RAST.CDS.261 or Bacillus_atrophaeus_DJHJ8__.RAST.CDS.1282

140. 3-hydroxyacyl-CoA dehydrogenase (3-oxohexadecanoyl-CoA) (HACD7), EC 1.1.1.35
   3-oxopalmitoyl-CoA(4-) + H+ + NADH <=> (S)-3-Hydroxyhexadecanoyl-CoA + NAD+  (cytosol)
   Genes: Bacillus_atrophaeus_DJHJ8__.RAST.CDS.1795 and Bacillus_atrophaeus_DJHJ8__.RAST.CDS.1795

141. 3-hydroxyacyl-CoA dehydratase (3-hydroxyhexadecanoyl-CoA) (ECOAH7), EC 4.2.1.17
   (S)-3-Hydroxyhexadecanoyl-CoA <=> H2O + trans-Hexadec-2-enoyl-CoA  (cytosol)
   Genes: Bacillus_atrophaeus_DJHJ8__.RAST.CDS.261 or Bacillus_atrophaeus_DJHJ8__.RAST.CDS.1282

142. 3-hydroxyadipyl-CoA dehydrogenase (NADH) (HADPCOADH3), EC 1.1.1.35
   (3S)-3-Hydroxyadipyl-CoA + NAD+ => H+ + NADH + 3-Oxoadipyl-CoA  (cytosol)
   Genes: Bacillus_atrophaeus_DJHJ8__.RAST.CDS.1795 and Bacillus_atrophaeus_DJHJ8__.RAST.CDS.1795

143. beta-ketoacyl-ACP synthase (KAS14), EC 2.3.1.41
   Acetyl-ACP + H+ + Malonyl-[acyl-carrier protein] => acyl carrier protein + Acetoacetyl-ACP + CO2  (cytosol)
   Genes: Bacillus_atrophaeus_DJHJ8__.RAST.CDS.584 and (Bacillus_atrophaeus_DJHJ8__.RAST.CDS.463 or Bacillus_atrophaeus_DJHJ8__.RAST.CDS.583)

144. 3-oxoacyl-[acyl-carrier-protein] reductase (n-C4:0) (3OAR40), EC 1.1.1.100
   Acetoacetyl-ACP + H+ + NADPH <=> (3R)-3-Hydroxyacyl-[acyl-carrier protein] + NADP+  (cytosol)
   Genes: Bacillus_atrophaeus_DJHJ8__.RAST.CDS.1149 or Bacillus_atrophaeus_DJHJ8__.RAST.CDS.2480 or Bacillus_atrophaeus_DJHJ8__.RAST.CDS.3751 or Bacillus_atrophaeus_DJHJ8__.RAST.CDS.2004 or Bacillus_atrophaeus_DJHJ8__.RAST.CDS.177 or Bacillus_atrophaeus_DJHJ8__.RAST.CDS.1519